AGORA2 Lactococcus garvieae I113: Terpenoid backbone biosynthesis
Organism: Lactococcus garvieae I113
8 reactions and 10 genes.
Reactions are grouped by the subsystem they have in other AGORA2 strains.

1. 1-deoxy-D-xylulose 5-phosphate synthase, EC 4.1.3.37
   Glyceraldehyde 3-phosphate + H+ + Pyruvate => CO2 + 1-deoxy-D-xylulose 5-phosphate  (cytoplasm)
   Genes: 1229517.3.565.peg
   MetaNetX MNXR55306

2. geranylgeranyltranstransferase, EC 2.5.1.81
   2-trans,6-trans,10-trans-geranylgeranyl diphosphate(3-) + Isopentenyl diphosphate => all-trans-Pentaprenyl diphosphate + Diphosphate  (cytoplasm)
   Genes: C267_RS0101435 or C267_RS0103545 or C267_RS0103550
   MetaNetX MNXR71442

3. trans-pentaprenyltranstransferase, EC 2.5.1.90
   Isopentenyl diphosphate + all-trans-Pentaprenyl diphosphate => all-trans-Hexaprenyl diphosphate + Diphosphate  (cytoplasm)
   Genes: C267_RS0103545 or C267_RS0101435 or C267_RS0103550
   MetaNetX MNXR74519

4. trans-hexaprenyltranstransferase, EC 2.5.1.30
   all-trans-Hexaprenyl diphosphate + Isopentenyl diphosphate => all-trans-Heptaprenyl diphosphate + Diphosphate  (cytoplasm)
   Genes: C267_RS0103550 and (C267_RS0101435 or C267_RS0103545)
   MetaNetX MNXR69238

5. all-trans-Heptaprenyltransferase, EC 2.5.1.90
   all-trans-Heptaprenyl diphosphate + Isopentenyl diphosphate => all-trans-Octaprenyl diphosphate + Diphosphate  (cytoplasm)
   MetaNetX MNXR74518

6. dimethylallyl-diphosphate:leachianone-G 2-dimethylallyltransferase
   Dimethylallyl diphosphate + Leachianone G <=> Diphosphate + Sophoraflavanone G  (cytoplasm)
   Genes: C267_RS0100420

7. dimethylallyl-diphosphate:naringenin 8-dimethylallyltransferase
   Dimethylallyl diphosphate + Naringenin <=> Flavaprenin + Diphosphate  (cytoplasm)
   Genes: C267_RS0104300 or WP_017368712.1 or WP_017369202.1

8. S-prenyl-L-cysteine:oxygen oxidoreductase
   H2O + O2 + Prenyl-L-cysteine => L-cysteine + Hydrogen peroxide + Prenal  (cytoplasm)
   Genes: WP_017368930.1 or WP_017368641.1